iCTH665 (maranasgroup/iCTH669): Pentose phosphate pathway
Organism: an organism or community that the file does not name
5 reactions and 7 genes.
The model file names no subsystems; reactions are grouped by the subsystem or pathway that their identifiers have in BiGG, VMH, KEGG or MetaCyc, so a group may be only a fragment of its pathway.

1. Transketolase, EC 2.2.1.1
   Glyceraldehyde3 phosphate c + Sedoheptulose7 phosphate c <=> ribose 5 phosphate c + D Xylulose5 phosphate c  (cytosol)
   Genes: GenBank_Transketolase_domain__containing_protein_Clo1313_0074 or GenBank_Transketolase_domain__containing_protein_Clo1313_0075 or GenBank_Transketolase_domain__containing_protein_Clo1313_0295 or GenBank_Transketolase_central_region_Clo1313_0296

2. Ribose-5-phosphate isomerase, EC 5.3.1.6
   ribose 5 phosphate c <=> D Ribulose 5 phosphate c  (cytosol)
   Genes: GenBank_sugar__phosphate_isomerase,_RpiB/LacA/LacB_family_Clo1313_0184

3. Ribulose 5-phosphate 3-epimerase, EC 5.1.3.1
   D Ribulose 5 phosphate c <=> D Xylulose5 phosphate c  (cytosol)
   Genes: GenBank_ribulose__phosphate_3__epimerase_Clo1313_1661

4. Transketolase, EC 2.2.1.1
   D fructose 6 phosphate c + Glyceraldehyde3 phosphate c <=> D Erythrose4 phosphate c + D Xylulose5 phosphate c  (cytosol)
   Genes: GenBank_Transketolase_domain__containing_protein_Clo1313_0074 or GenBank_Transketolase_domain__containing_protein_Clo1313_0075 or GenBank_Transketolase_domain__containing_protein_Clo1313_0295 or GenBank_Transketolase_central_region_Clo1313_0296

5. Sedoheptulose 1,7-bisphosphate D-glyceraldehyde-3-phosphate-lyase, EC 4.1.2.13
   Sedoheptulose 1 7 bisphosphate c <=> Glycerone phosphate c + D Erythrose4 phosphate c  (cytosol)
   Genes: GenBank_fructose__1,6__bisphosphate_aldolase,_class_II_Clo1313_1875